Peptidoglycan biosynthesis in Ligilactobacillus salivarius
Subsystem of Lactobacillus salivarius strain BCRC 12574 (Tjmoutinho/Lactobacillus), a genome-scale metabolic model of Ligilactobacillus salivarius. It holds 7 reactions and 4 genes.
The model file names no subsystems; reactions are grouped by the subsystem or pathway that their identifiers have in BiGG, VMH, KEGG or MetaCyc, so a group may be only a fragment of its pathway.

1. UDP-N-acetylmuramoyl-L-alanyl-D-glutamate:L-lysine gamma-ligase (ADP-forming) (rxn02009_c), EC 6.3.2.7
   ATP + L-Lysine + UDP-N-acetylmuramoyl-L-alanyl-D-glutamate <=> ADP + Phosphate + H+ + UDP-N-acetylmuramoyl-L-alanyl-D-glutamyl-L-lysine  (cytosol)
   Genes: 1624__SBML_DOTpSBML_DOT__peg_._186

2. Undecaprenyl-diphosphate phosphohydrolase (rxn03901_c), EC 3.6.1.27
   H2O + Bactoprenyl diphosphate => Phosphate + 2 H+ + Undecaprenylphosphate  (cytosol)

3. UDPMurAc(oyl-L-Ala-D-gamma-Glu-L-Lys-D-Ala-D-Ala):undecaprenyl-phosphate phospho-N-acetylmuramoyl-pentapeptide-transferase (rxn03903_c), EC 2.7.8.13
   Undecaprenylphosphate + UDPMurAc(oyl-L-Ala-D-gamma-Glu-L-Lys-D-Ala-D-Ala) <=> UMP + MurAc(oyl-L-Ala-D-gamma-Glu-L-Lys-D-Ala-D-Ala)-diphospho- undecaprenol  (cytosol)
   Genes: 1624__SBML_DOTpSBML_DOT__peg_._1370

4. UDP-N-acetylmuramoyl-L-alanyl-gamma-D-glutamyl-meso-2,6-diaminopimeloyl-D-alanyl-D-alanine:undecaprenyl-phosphate phospho-N-acetylmuramoyl-pentapeptide-transferase (rxn03904_c), EC 2.7.8.13
   Undecaprenylphosphate + UDP-N-acetylmuramoyl-L-alanyl-D-glutamyl-6-carboxy-L-lysyl-D-alanyl- D-alanine <=> UMP + Undecaprenyl-diphospho-N-acetylmuramoyl-L-alanyl-D-glutamyl-meso-2-6-diaminopimeloyl-D-alanyl-D-alanine  (cytosol)
   Genes: 1624__SBML_DOTpSBML_DOT__peg_._1370

5. UDP-N-acetyl-D-glucosamine:undecaprenyl-diphospho-N-acetylmuramoyl-L-alanyl-gamma-D-glutamyl-meso-2,6-diaminopimeloyl-D-alanyl-D-alanine 4-beta-N-acetylglucosaminlytransferase (rxn03408_c), EC 2.4.1.227
   UDP-N-acetylglucosamine + Undecaprenyl-diphospho-N-acetylmuramoyl-L-alanyl-D-glutamyl-meso-2-6-diaminopimeloyl-D-alanyl-D-alanine <=> UDP + Undecaprenyl-diphospho-N-acetylmuramoyl--N-acetylglucosamine-L-ala-D-glu-meso-2-6-diaminopimeloyl-D-ala-D-ala  (cytosol)
   Genes: 1624__SBML_DOTpSBML_DOT__peg_._1372

6. UDP-N-acetyl-D-glucosamine:N-acetyl-alpha-D-muramyl(oyl-L-Ala-gamma-D-Glu-L-Lys-D-Ala-D-Ala)-diphosphoundecaprenol 4-beta-N-acetylglucosaminlytransferase (rxn03933_c), EC 2.4.1.227
   UDP-N-acetylglucosamine + MurAc(oyl-L-Ala-D-gamma-Glu-L-Lys-D-Ala-D-Ala)-diphospho- undecaprenol <=> UDP + Undecaprenyl-diphospho-N-acetylmuramoyl-(N-acetylglucosamine)-L-alanyl-gamma-D-glutamyl-L-lysyl-D-alanyl-D-alanine  (cytosol)
   Genes: 1624__SBML_DOTpSBML_DOT__peg_._1372

7. Undecaprenyl-diphospho-N-acetylmuramoyl-(N-acetylglucosamine)-L-alanyl-gamma-D-glutamyl-L-lysyl-D-alanyl-D-alanine:ammonia ligase (ADP-forming) (rxn03407_c), EC 6.3.5.-
   ATP + NH3 + Undecaprenyl-diphospho-N-acetylmuramoyl-(N-acetylglucosamine)-L-alanyl-gamma-D-glutamyl-L-lysyl-D-alanyl-D-alanine => ADP + Phosphate + H+ + Undecaprenyl-diphospho-N-acetylmuramoyl-(N-acetylglucosamine)-L-alanyl-D-isoglutaminyl-L-lysyl-D-alanyl-D-alanine  (cytosol)
   Genes: 1624__SBML_DOTpSBML_DOT__peg_._177

Genes: 1624__SBML_DOTpSBML_DOT__peg_._1372, 1624__SBML_DOTpSBML_DOT__peg_._1370, 1624__SBML_DOTpSBML_DOT__peg_._186, 1624__SBML_DOTpSBML_DOT__peg_._177